Path2Models BMID000000140776: Synthesis and degradation of ketone bodies
Organism: Lactobacillus acidophilus (strain 30SC)
3 reactions and 2 genes.
The model assigns no subsystems; reactions are grouped by the KEGG pathway of their KEGG reaction, so a group may be only a fragment of its pathway. Arrows are two-way because the pipeline did not curate directions.

1. Acetyl-CoA:acetyl-CoA C-acetyltransferase (MNXR341_i), EC 2.3.1.16, 2.3.1.9
   CoA + acetoacetyl-CoA(4-) ⇌ 2 acetyl-CoA(4-)  (intracellular)
   Genes: LAC30SC_03140

2. acetyl-CoA:acetoacetyl-CoA C-acetyltransferase (thioester-hydrolysing, carboxymethyl-forming) (MNXR2982_i), EC 2.3.3.10, 4.1.3.5
   H(+) + CoA + (3S)-3-hydroxy-3-methylglutaryl-CoA(5-) ⇌ acetoacetyl-CoA(4-) + H2O + acetyl-CoA(4-)  (intracellular)
   Genes: LAC30SC_03150

3. (S)-3-hydroxy-3-methylglutaryl-CoA acetoacetate-lyase (acetyl-CoA-forming) (MNXR2984_i), EC 4.1.3.4
   acetoacetate + acetyl-CoA(4-) ⇌ (3S)-3-hydroxy-3-methylglutaryl-CoA(5-)  (intracellular)